One subsystem of Cecum.out.p_ctg.gfa.seq.fa.len.circular.fa.045 (ParkinsonLab/ChickenGIT_modeling), a genome-scale metabolic model of an organism or community that the file does not name: 34 reactions and 10 genes.

- 2-Phospho-D-glycerate <=> H2O + Phosphoenolpyruvate in the cytosol. 2-phospho-D-glycerate hydro-lyase (phosphoenolpyruvate-forming) (EC 4.2.1.11), encoded by Cecum_out_p_ctg_gfa_seq_fa_len_circular__1475383_1476594. KEGG R00658; MetaNetX MNXR97932.
- H+ + ADP + Phosphoenolpyruvate => ATP + Pyruvate in the cytosol. ATP:pyruvate 2-O-phosphotransferase (EC 2.7.1.40), encoded by Cecum_out_p_ctg_gfa_seq_fa_len_circular__258843_260255. KEGG R00200; MetaNetX MNXR103371.
- H+ + Phosphoenolpyruvate + GDP => Pyruvate + GTP in the cytosol. GTP:pyruvate 2-O-phosphotransferase (EC 2.7.1.40), encoded by Cecum_out_p_ctg_gfa_seq_fa_len_circular__258843_260255. KEGG R00430; MetaNetX MNXR100460.
- H+ + Phosphoenolpyruvate + CDP => Pyruvate + CTP in the cytosol. CTP:pyruvate 2-O-phosphotransferase (EC 2.7.1.40), encoded by Cecum_out_p_ctg_gfa_seq_fa_len_circular__258843_260255. KEGG R00572; MetaNetX MNXR103373.
- H+ + UDP + Phosphoenolpyruvate => Pyruvate + UTP in the cytosol. UTP:pyruvate 2-O-phosphotransferase (EC 2.7.1.40), encoded by Cecum_out_p_ctg_gfa_seq_fa_len_circular__258843_260255. KEGG R00659; MetaNetX MNXR103372.
- H+ + Phosphoenolpyruvate + IDP => Pyruvate + ITP in the cytosol. ITP:pyruvate 2-O-phosphotransferase (EC 2.7.1.40), encoded by Cecum_out_p_ctg_gfa_seq_fa_len_circular__258843_260255. KEGG R00724; MetaNetX MNXR103374.
- H+ + Phosphoenolpyruvate + dADP => Pyruvate + dATP in the cytosol. dATP:pyruvate 2-O-phosphotransferase (EC 2.7.1.40), encoded by Cecum_out_p_ctg_gfa_seq_fa_len_circular__258843_260255. KEGG R01138; MetaNetX MNXR97145.
- H+ + Phosphoenolpyruvate + dGDP => Pyruvate + dGTP in the cytosol. dGTP:pyruvate 2-O-phosphotransferase (EC 2.7.1.40), encoded by Cecum_out_p_ctg_gfa_seq_fa_len_circular__258843_260255. KEGG R01858; MetaNetX MNXR95613.
- H+ + Phosphoenolpyruvate + NDP => Pyruvate + NTP in the cytosol. NTP:pyruvate O2-phosphotransferase (EC 2.7.1.40), encoded by Cecum_out_p_ctg_gfa_seq_fa_len_circular__258843_260255. KEGG R02320; MetaNetX MNXR107441.
- NAD + Ethanol <=> H+ + NADH + Acetaldehyde in the cytosol. Ethanol:NAD+ oxidoreductase (EC 1.1.1.1), encoded by Cecum_out_p_ctg_gfa_seq_fa_len_circular__1209064_1206512. KEGG R00754; MetaNetX MNXR95725.
- NAD + CoA + Acetaldehyde <=> H+ + NADH + Acetyl-CoA in the cytosol. acetaldehyde:NAD+ oxidoreductase (CoA-acetylating) (EC 1.2.1.10), encoded by Cecum_out_p_ctg_gfa_seq_fa_len_circular__1209064_1206512. KEGG R00228; MetaNetX MNXR95210.
- Phosphate + Acetyl-CoA <=> CoA + Acetylphosphate in the cytosol. acetyl-CoA:phosphate acetyltransferase (EC 2.3.1.8), encoded by Cecum_out_p_ctg_gfa_seq_fa_len_circular__1380205_1381191. KEGG R00230; MetaNetX MNXR103319.
- NAD + Glycerol <=> H+ + NADH + D-Glyceraldehyde in the cytosol. Glycerol:NAD+ oxidoreductase (EC 1.1.1.1), encoded by Cecum_out_p_ctg_gfa_seq_fa_len_circular__1209064_1206512. KEGG R01036; MetaNetX MNXR95709.
- NAD + CoA + Butanal <=> H+ + NADH + Butyryl-CoA in the cytosol. butanal:NAD+ oxidoreductase (CoA-acylating) (EC 1.2.1.57), encoded by Cecum_out_p_ctg_gfa_seq_fa_len_circular__1209073_1206518. KEGG R01172; MetaNetX MNXR96320.
- 2-Phospho-D-glycerate <=> 3-Phosphoglycerate in the cytosol. 2-Phospho-D-glycerate 2,3-phosphomutase (EC 5.4.2.12), encoded by Cecum_out_p_ctg_gfa_seq_fa_len_circular__1310105_1308609. KEGG R01518; MetaNetX MNXR102547.
- ATP + 3-Phosphoglycerate <=> ADP + 1,3-Bisphospho-D-glycerate in the cytosol. ATP:3-phospho-D-glycerate 1-phosphotransferase (EC 2.7.2.3), encoded by Cecum_out_p_ctg_gfa_seq_fa_len_circular__1314746_1313580. KEGG R01512; MetaNetX MNXR102538.
- Phosphate + NAD + Glyceraldehyde3-phosphate <=> H+ + NADH + 1,3-Bisphospho-D-glycerate in the cytosol. D-Glyceraldehyde-3-phosphate:NAD+ oxidoreductase(phosphorylating) (EC 1.2.1.12), encoded by Cecum_out_p_ctg_gfa_seq_fa_len_circular__1315912_1314911. KEGG R01061; MetaNetX MNXR100040.
- Phosphate + D-Xylulose5-phosphate => H2O + Acetylphosphate + Glyceraldehyde3-phosphate in the cytosol. D-Xylulose 5-phosphate D-glyceraldehyde-3-phosphate-lyase (adding phosphate; acetyl-phosphate-forming) (EC 4.1.2.9), encoded by Cecum_out_p_ctg_gfa_seq_fa_len_circular__894904_892595. KEGG R01621; MetaNetX MNXR107093.
- NAD + Retinol <=> H+ + NADH + Retinal in the cytosol. Retinol:NAD+ oxidoreductase (EC 1.1.1.1), encoded by Cecum_out_p_ctg_gfa_seq_fa_len_circular__1209064_1206512. KEGG R02124; MetaNetX MNXR103439.
- H+ + NADH + Propanal <=> NAD + Optal in the cytosol. Propane-1,3-diol:NAD+ 1-oxidoreductase (EC 1.1.1.1), encoded by Cecum_out_p_ctg_gfa_seq_fa_len_circular__1161998_1160847 or Cecum_out_p_ctg_gfa_seq_fa_len_circular__1209064_1206512. KEGG R02377; MetaNetX MNXR95727.
- NAD + 2-phenylethanol <=> H+ + NADH + alpha-Tolualdehyde in the cytosol. Phenylethylalcohol:NAD+ oxidoreductase (EC 1.1.1.1), encoded by Cecum_out_p_ctg_gfa_seq_fa_len_circular__1209064_1206512. KEGG R02611; MetaNetX MNXR95722.
- 3-Phospho-D-erythronate <=> H2O + Phosphoenol-4-deoxy-3-tetrulosonate in the cytosol. 3-Phospho-D-erythronate hydro-lyase (EC 4.2.1.11), encoded by Cecum_out_p_ctg_gfa_seq_fa_len_circular__1475383_1476594. KEGG R04206; MetaNetX MNXR108733.
- NAD + Tyrosol <=> H+ + NADH + 4-Hydroxyphenylacetaldehyde in the cytosol. 4-Hydroxyphenylethanol:NAD+ oxidoreductase (EC 1.1.1.1), encoded by Cecum_out_p_ctg_gfa_seq_fa_len_circular__1209064_1206512. KEGG R04304; MetaNetX MNXR108795.
- NAD + 5beta-Cholestane-3alpha,7alpha,26-triol <=> H+ + NADH + 3alpha,7alpha-Dihydroxy-5beta-cholestan-26-al in the cytosol. rxn03282 (EC 1.1.1.1), encoded by Cecum_out_p_ctg_gfa_seq_fa_len_circular__1209064_1206512. KEGG R04805; MetaNetX MNXR109129.
- NAD + 3,4-Dihydroxyphenylethyleneglycol <=> H+ + NADH + 3,4-Dihydroxymandelaldehyde in the cytosol. 3,4-Dihydroxyphenylethyleneglycol:NAD+ oxidoreductase (EC 1.1.1.1), encoded by Cecum_out_p_ctg_gfa_seq_fa_len_circular__1209064_1206512. KEGG R04880; MetaNetX MNXR94833.
- NAD + Isoamyl alcohol <=> H+ + NADH + 3-Methylbutanal in the cytosol. 3-Methylbutanol:NAD(P) oxidoreductase (EC 1.1.1.1), encoded by Cecum_out_p_ctg_gfa_seq_fa_len_circular__1209064_1206512. MetaNetX MNXR95720.
- NAD + 1-Naphthalenemethanol <=> H+ + NADH + 1-Naphthaldehyde in the cytosol. 1-hydroxymethylnaphthalene:NAD+ oxidoreductase (EC 1.1.1.1), encoded by Cecum_out_p_ctg_gfa_seq_fa_len_circular__1209064_1206512. KEGG R06917; MetaNetX MNXR110642.
- NAD + (2-Naphthyl)methanol <=> H+ + NADH + 2-Naphthaldehyde in the cytosol. (2-naphthyl)methanol:NAD+ oxidoreductase (EC 1.1.1.1), encoded by Cecum_out_p_ctg_gfa_seq_fa_len_circular__1209064_1206512. KEGG R06927; MetaNetX MNXR110652.
- H+ + NADH + Chloral hydrate => H2O + NAD + Trichloroethanol in the cytosol. Trichloroethanol:NAD+ oxidoreductase (EC 1.1.1.1), encoded by Cecum_out_p_ctg_gfa_seq_fa_len_circular__1209064_1206512. KEGG R07105; MetaNetX MNXR110813.
- H+ + NADH + Aldophosphamide <=> NAD + Alcophosphamide in the cytosol. alcophosphamide:NAD+ oxidoreductase (EC 1.1.1.1), encoded by Cecum_out_p_ctg_gfa_seq_fa_len_circular__1209064_1206512. KEGG R08281; MetaNetX MNXR111836.
- NAD + 2-Phenyl-1,3-propanediol monocarbamate <=> H+ + NADH + 3-Carbamoyl-2-phenylpropionaldehyde in the cytosol. 2-phenyl-1,3-propanediol monocarbamate:NAD+ oxidoreductase (EC 1.1.1.1), encoded by Cecum_out_p_ctg_gfa_seq_fa_len_circular__1209064_1206512. KEGG R08306; MetaNetX MNXR111858.
- NAD + 4-Hydroxy-5-phenyltetrahydro-1,3-oxazin-2-one <=> H+ + NADH + 5-Phenyl-1,3-oxazinane-2,4-dione in the cytosol. 4-hydroxy-5-phenyltetrahydro-1,3-oxazin-2-one:NAD+ oxidoreductase (EC 1.1.1.1), encoded by Cecum_out_p_ctg_gfa_seq_fa_len_circular__1209064_1206512. KEGG R08310; MetaNetX MNXR111862.
- NAD + trans-3-Chloro-2-propene-1-ol <=> H+ + NADH + 3-Chloroallyl aldehyde in the cytosol. trans-3-Chloro-2-propene-1-ol:NAD+ oxidoreductase (EC 1.1.1.1), encoded by Cecum_out_p_ctg_gfa_seq_fa_len_circular__1209064_1206512. KEGG R05233; MetaNetX MNXR109409.
- NAD + cis-3-Chloro-2-propene-1-ol <=> H+ + NADH + cis-3-Chloroallyl aldehyde in the cytosol. cis-3-Chloro-2-propene-1-ol:NAD+ oxidoreductase (EC 1.1.1.1), encoded by Cecum_out_p_ctg_gfa_seq_fa_len_circular__1209064_1206512. KEGG R05234; MetaNetX MNXR109410.

Subsystem: heterolactic fermentation